One subsystem of Path2Models BMID000000142563, a genome-scale metabolic model of Staphylococcus warneri (strain SG1): 16 reactions and 14 genes.
The model assigns no subsystems; reactions are grouped by the KEGG pathway of their KEGG reaction, so a group may be only a fragment of its pathway. Arrows are two-way because the pipeline did not curate directions.

reaction | equation | compartment | EC | gene rule | PMID
alpha-D-Glucose 1-phosphate 1,6-phosphomutase | alpha-D-glucose 6-phosphate(2-) <=> alpha-D-glucose 1-phosphate(2-) | intracellular | 5.4.2.10, 5.4.2.2, 5.4.2.5, 5.4.2.6, 5.4.2.8 | A284_02050 | -
UTP:alpha-D-glucose-1-phosphate uridylyltransferase | H(+) + diphosphate(3-) + UDP-D-glucose(2-) <=> H(+) + UTP (3-) + alpha-D-glucose 1-phosphate(2-) | intracellular | 2.7.7.9 | A284_02030 | -
UTP:D-Tagatose 6-phosphate 1-phosphotransferase | 2 H(+) + D-tagatose 1,6-bisphosphate + UDP <=> UTP (3-) + D-tagatofuranose 6-phosphate(2-) | intracellular | 2.7.1.11 | A284_05300 or A284_03515 | -
ATP:D-tagatose-6-phosphate 1-phosphotransferase | H(+) + D-tagatose 1,6-bisphosphate + ADP <=> ATP + D-tagatofuranose 6-phosphate(2-) | intracellular | 2.7.1.11, 2.7.1.144, 2.7.1.145, 2.7.1.56 | A284_03515 or A284_05300 | -
CTP:D-Tagatose 6-phosphate 1-phosphotransferase | 2 H(+) + D-tagatose 1,6-bisphosphate + CDP <=> CTP(3-) + D-tagatofuranose 6-phosphate(2-) | intracellular | 2.7.1.11 | A284_05300 or A284_03515 | -
ITP:D-Tagatose 6-phosphate 1-phosphotransferase | 2 H(+) + D-tagatose 1,6-bisphosphate + IDP <=> ITP(3-) + D-tagatofuranose 6-phosphate(2-) | intracellular | 2.7.1.11 | A284_05300 or A284_03515 | -
D-Galactose 6-phosphate ketol-isomerase | D-tagatofuranose 6-phosphate(2-) <=> D-galactose 6-phosphate | intracellular | 5.3.1.26 | A284_03505 or A284_03510 | -
Lactose 6-phosphate 6-phosphogalactohydrolase | H2O + lactose 6-phosphate <=> beta-D-glucose + D-galactose 6-phosphate | intracellular | 3.2.1.85 | A284_03535 | -
ATP:alpha-D-glucose 6-phosphotransferase | H(+) + alpha-D-glucose 6-phosphate(2-) + ADP <=> ATP + alpha-D-glucose | intracellular | 2.7.1.1, 2.7.1.2 | A284_05980 | -
alpha-D-Glucose 6-phosphate phosphohydrolase | H2O + alpha-D-glucose 6-phosphate(2-) <=> phosphate + alpha-D-glucose | intracellular | 3.1.3.9 | A284_05980 | -
D-tagatose 1,6-bisphosphate D-glyceraldehyde-3-phosphate-lyase (glycerone-phosphate-forming) | D-tagatose 1,6-bisphosphate <=> D-glyceraldehyde 3-phosphate + glycerone phosphate | intracellular | 4.1.2.40 | A284_03520 | -
Stachyose fructohydrolase | stachyose + H2O <=> beta-D-fructofuranose + manninotriose | intracellular | 3.2.1.26 | A284_04240 | -
sucrose glucohydrolase | sucrose + H2O <=> beta-D-fructofuranose + D-glucopyranose | intracellular | 3.2.1.10, 3.2.1.20, 3.2.1.26, 3.2.1.48 | A284_06180 | -
Raffinose fructohydrolase | H2O + raffinose <=> melibiose + beta-D-fructofuranose | intracellular | 3.2.1.26 | A284_04240 | -
Protein-N(pai)-phosphohistidine:sugar N(pai)-phosphotransferase | 2 H(+) + lactose 6-phosphate + Protein histidine <=> lactose + Protein N(pi)-phospho-L-histidine | intracellular | 2.7.1.69 | A284_03525 or A284_03530 | -
UDP-glucose 4-epimerase | UDP-D-glucose(2-) <=> UDP-alpha-D-galactose | intracellular | 5.1.3.2 | A284_11035 | -

Subsystem: Galactose metabolism